Cardiolipin Biosynthesis CL(18:4(6Z,9Z,12Z,15Z)/22:5(4Z,7Z,10Z,13Z,16Z)/18:0/20:4(5Z,8Z,11Z,14Z)) (SMP0298573)

Organism: Mus musculus
Category: Metabolite Pathway / Metabolic

Summary
Cardiolipin (CL) is an important component of the inner mitochondrial membrane where it constitutes about 20% of the total lipid composition. It is essential for the optimal function of numerous enzymes that are involved in mitochondrial energy metabolism (Wikipedia). Cardiolipin biosynthesis occurs mainly in the mitochondria, but there also exists an alternative synthesis route for CDP-diacylglycerol that takes place in the endoplasmic reticulum. This second route may supplement this pathway. All membrane-localized enzymes are coloured dark green in the image. First, dihydroxyacetone phosphate (or glycerone phosphate) from glycolysis is used by the cytosolic enzyme glycerol-3-phosphate dehydrogenase [NAD(+)] to synthesize sn-glycerol 3-phosphate. Second, the mitochondrial outer membrane enzyme glycerol-3-phosphate acyltransferase esterifies an acyl-group to the sn-1 position of sn-glycerol 3-phosphate to form 1-acyl-sn-glycerol 3-phosphate (lysophosphatidic acid or LPA). Third, the enzyme 1-acyl-sn-glycerol-3-phosphate acyltransferase converts LPA into phosphatidic acid (PA or 1,2-diacyl-sn-glycerol 3-phosphate) by esterifying an acyl-group to the sn-2 position of the glycerol backbone. PA is then transferred to the inner mitochondrial membrane to continue cardiolipin synthesis. Fourth, magnesium-dependent phosphatidate cytidylyltransferase catalyzes the conversion of PA into CDP-diacylglycerol. Fifth, CDP-diacylglycerol--glycerol-3-phosphate 3-phosphatidyltransferase synthesizes phosphatidylglycerophosphate (PGP). Sixth, phosphatidylglycerophosphatase and protein-tyrosine phosphatase dephosphorylates PGP to form phosphatidylglycerol (PG). Last, cardiolipin synthase catalyzes the synthesis of cardiolipin by transferring a phosphatidyl group from a second CDP-diacylglycerol to PG. It requires a divalent metal cation cofactor.

Reactions among these elements
1. Dihydroxyacetone phosphate + NADH => Glycerol 3-phosphate + NAD; catalysed by Glycerol-3-phosphate dehydrogenase [NAD(+)], cytoplasmic (Gpd1)
2. Stearidonoyl-CoA + Glycerol 3-phosphate => Coenzyme A + LysoPA(18:4(6Z,9Z,12Z,15Z)/0:0); catalysed by Glycerol-3-phosphate acyltransferase (Gpam)
3. LysoPA(18:4(6Z,9Z,12Z,15Z)/0:0) + Osbondoyl-CoA => Coenzyme A + PA(18:4(6Z,9Z,12Z,15Z)/22:5(4Z,7Z,10Z,13Z,16Z)); catalysed by 1-Acyl-sn-glycerol-3-phosphate acyltransferase epsilon

Proteins
Glycerol-3-phosphate dehydrogenase [NAD(+)], cytoplasmic (Gpd1, P13707); Glycerol-3-phosphate dehydrogenase [NAD(+)], cytoplasmic (Gpd1, Q5DTS5); 1-Acyl-sn-glycerol-3-phosphate acyltransferase epsilon (Agpat5, Q9D1E8); 1-acyl-sn-glycerol-3-phosphate acyltransferase epsilon (Agpat5, Q8CGN6); Phosphatidate cytidylyltransferase 2 (Cds2, Q99L43); Phosphatidate cytidylyltransferase 2 (Cds2, Q6NSU1); CDP-diacylglycerol--glycerol-3-phosphate 3-phosphatidyltransferase, mitochondrial (Pgs1, Q8BHF7); CDP-diacylglycerol--glycerol-3-phosphate 3-phosphatidyltransferase, mitochondrial (Pgs1, Q8R4R7); Phosphatidylglycerophosphatase and protein-tyrosine phosphatase 1 (Ptpmt1, Q66GT5); Phosphatidylglycerophosphatase and protein-tyrosine phosphatase 1 (Ptpmt1, Q9D622); Glycerol-3-phosphate acyltransferase; Cardiolipin synthase

Genes in the diagram
Gpam, Crls1

Metabolites
CDP-DG(18:0/20:4(5Z,8Z,11Z,14Z)); Coenzyme A; Cytidine monophosphate; Cytidine triphosphate; Dihydroxyacetone phosphate; Glycerol 3-phosphate; Hydrogen Ion; LysoPA(18:4(6Z,9Z,12Z,15Z)/0:0); NAD; NADH; Osbondoyl-CoA; PA(18:4(6Z,9Z,12Z,15Z)/22:5(4Z,7Z,10Z,13Z,16Z)); PG(16:0/16:0); Phosphate; Pyrophosphate; Stearidonoyl-CoA; Water

References
PMID 3027100, PMID 3755721, PMID 3015943, PMID 1721057, PMID 16682971, PMID 16141072